One subsystem of AGORA2 Escherichia coli 2730450, a genome-scale metabolic model of Escherichia coli 2730450, version 2.01: 3 reactions and 1 gene.

1. 3-fluorocyclohexadiene-cis,cis-1,2-diol-1-carboxylate:NAD+oxidoreductase (decarboxylating)
   3-Fluorocyclohexadiene-cis,cis-1,2-diol-1-carboxylate + NAD+ → 3-Fluorocatechol + CO2 + NADH  (cytosol)
   Genes: WP_000347642.1

2. 4-fluorocyclohexadiene-cis,cis-1,2-diol-1-carboxylate:NAD+oxidoreductase (decarboxylating)
   4-Fluorocyclohexadiene-cis,cis-1,2-diol-1-carboxylate + NAD+ ⇌ 4-Fluorocatechol + CO2 + NADH  (cytosol)
   Genes: WP_000347642.1

3. 5-Fluorocyclohexadiene-cis,cis-1,2-diol-1-carboxylate:NAD+oxidoreductase (decarboxylating)
   5-Fluorocyclohexadiene-cis,cis-1,2-diol-1-carboxylate + NAD+ ⇌ 4-Fluorocatechol + CO2 + NADH  (cytosol)
   Genes: WP_000347642.1

Subsystem: Fluorobenzoate degradation